One subsystem of Results_IEM_Recon3DStar (opencobra/COBRA.papers), a genome-scale metabolic model of Homo sapiens: 90 reactions and 54 genes.

1. Hydrogen Peroxide Synthesis (NADPH Dependent), EC 1.1.1.19
   O2 + H+ + Nicotinamide adenine dinucleotide phosphate - reduced => Hydrogen peroxide + Nicotinamide adenine dinucleotide phosphate  (cytosol)
   Genes: DUOX1 or DUOX2 or DUOX1
   Evidence: PMID 9296457

2. Tyrosine 3-Monooxygenase, EC 1.14.16.4
   O2 + Tetrahydrobiopterin + L-Tyrosine => 3,4-Dihydroxy-L-phenylalanine + Tetrahydrobiopterin-4a-carbinolamine  (cytosol)
   Genes: TH or TH or TH
   Evidence: PMID 10727395, 12379098
   Note: unknown mechanism for transport - known to be secreted from cells - unknown mechanism or pathway, TXA2tc -> TXA2te to get to EC space NJ

3. 3-Hydroxy-L-Tyrosine Carboxy-Lyase, EC 4.1.1.28
   H+ + 3,4-Dihydroxy-L-phenylalanine => CO2 + Dopamine  (cytosol)
   Genes: DDC

4. 4- (2-Aminoethyl)-1, 2-Benzenediol:Oxygen Oxidoreductase (Deaminating) (Flavin-Containing), EC 1.4.3.6
   H2O + O2 + Dopamine => Hydrogen peroxide + Ammonium + 3,4-Dihydroxyphenylacetaldehyde  (cytosol)
   Genes: MAOB or AOC3 or AOC1 or AOC2 or AOC2 or MAOA
   Evidence: PMID 15035803, 8920635, 9653080

5. 3, 4-Dihydroxyphenylacetaldehyde:NAD+ Oxidoreductase, EC 1.2.1.5
   H2O + Nicotinamide adenine dinucleotide + 3,4-Dihydroxyphenylacetaldehyde => 2 H+ + Nicotinamide adenine dinucleotide - reduced + 3-4-Dihydroxyphenylacetate  (cytosol)
   Genes: ALDH3A1 or ALDH3B2 or ALDH1A3 or ALDH3B1

6. 3, 4-Dihydroxyphenylacetate:Amet O-Methyltransferase, EC 2.1.1.6
   3-4-Dihydroxyphenylacetate + S-Adenosyl-L-methionine => H+ + S-Adenosyl-L-homocysteine + Homovanillate  (cytosol)
   Genes: COMT or COMT

7. 3-Methoxy-4-Hydroxyphenylacetaldehyde:NAD+ Oxidoreductase, EC 1.2.1.5
   H2O + Nicotinamide adenine dinucleotide + 3-Methoxy-4-hydroxyphenylacetaldehyde <=> 2 H+ + Nicotinamide adenine dinucleotide - reduced + Homovanillate  (cytosol)
   Genes: ALDH3A1 or ALDH3B1 or ALDH3B2 or ALDH1A3
   Evidence: PMID 6422947, 9732974

8. 3, 4-Dihydroxyphenylacetaldehyde:NADP+ Oxidoreductase, EC 1.2.1.5
   H2O + Nicotinamide adenine dinucleotide phosphate + 3,4-Dihydroxyphenylacetaldehyde <=> 2 H+ + Nicotinamide adenine dinucleotide phosphate - reduced + 3-4-Dihydroxyphenylacetate  (cytosol)
   Genes: ALDH3B2 or ALDH3B1 or ALDH3A1

9. 3, 4-Dihydroxyphenylethanol:NADP+ Reductase, EC 3.1.3.4
   H+ + Nicotinamide adenine dinucleotide phosphate - reduced + 3,4-Dihydroxyphenylacetaldehyde => Nicotinamide adenine dinucleotide phosphate + 3,4-Dihydroxyphenylethanol  (cytosol)
   Genes: AKR1A1
   Note: carbonyl and extra H balanced in R group NJ

10. Dopamine Beta-Monooxygenase, EC 1.14.17.1
   O2 + H+ + Dopamine + L-Ascorbate => H2O + Norepinephrine + Dehydroascorbate  (cytosol)
   Genes: MOXD1 or DBH

11. 4-[ (1R)-2-Amino-1-Hydroxyethyl]-1, 2-Benzenediol:Oxygen Oxidoreductase (Deaminating) (Flavin-Containing), EC 1.4.3.4
   H2O + O2 + Norepinephrine => Hydrogen peroxide + Ammonium + 3,4-Dihydroxymandelaldehyde  (cytosol)
   Genes: MAOA or MAOB
   Evidence: PMID 15035803, 8920635, 9653080

12. 3, 4-Dihydroxyphenylethyleneglycol:NAD+ Oxidoreductase, EC 1.1.1.1
   H+ + Nicotinamide adenine dinucleotide - reduced + 3,4-Dihydroxymandelaldehyde <=> Nicotinamide adenine dinucleotide + 3,4-Dihydroxyphenylethyleneglycol  (cytosol)
   Genes: ADH6 or ADH4 or (ADH1B and ADH1A) or ADH7 or (ADH1C and ADH1A) or ADH5 or ADHFE1 or (ADH1B and ADH1C)

13. 3, 4-Dihydroxymandelaldehyde:NAD+ Oxidoreductase, EC 1.2.1.5
   H2O + Nicotinamide adenine dinucleotide + 3,4-Dihydroxymandelaldehyde => 2 H+ + Nicotinamide adenine dinucleotide - reduced + 3,4-Dihydroxymandelate  (cytosol)
   Genes: ALDH3B1 or ALDH3A1 or ALDH1A3

14. 3, 4-Dihydroxymandelaldehyde:NADP+ Oxidoreductase, EC 1.2.1.5
   H2O + Nicotinamide adenine dinucleotide phosphate + 3,4-Dihydroxymandelaldehyde <=> 2 H+ + Nicotinamide adenine dinucleotide phosphate - reduced + 3,4-Dihydroxymandelate  (cytosol)
   Genes: ALDH3B1 or ALDH3B2

15. Noradrenaline N-Methyltransferase, EC 2.7.4.6
   S-Adenosyl-L-methionine + Norepinephrine => H+ + S-Adenosyl-L-homocysteine + Adrenaline  (cytosol)
   Genes: PNMT
   Evidence: PMID 19513556

16. 4-[ (1R)-1-Hydroxy-2- (Methylamino)Ethyl]-1, 2-Benzenediol:Oxygen Oxidoreductase (Deaminating) (Flavin-Containing), EC 1.4.3.4
   H2O + O2 + Adrenaline => Hydrogen peroxide + 3,4-Dihydroxymandelaldehyde + Methylamine  (cytosol)
   Genes: MAOA or MAOB
   Evidence: PMID 15035803, 8920635, 9653080

17. Methylamine Oxidase
   H2O + O2 + Methylamine => Hydrogen peroxide + Ammonium + Formaldehyde  (cytosol)
   Genes: AOC3 or AOC1 or AOC2 or AOC2
   Evidence: PMID 10421229, 12750891, 3170580, 8504756, 9230074

18. Formaldehyde Dehydrogenase, EC 2.3.1.86
   Nicotinamide adenine dinucleotide + Reduced glutathione + Formaldehyde <=> H+ + Nicotinamide adenine dinucleotide - reduced + S-Formylglutathione  (cytosol)
   Genes: ADH5
   Evidence: PMID 11138005, 15189125
   Note: fatty acid elongation step NJ

19. S-Formylglutathione Hydralase, EC 2.3.1.50
   H2O + S-Formylglutathione => H+ + Formate + Reduced glutathione  (cytosol)
   Genes: ESD
   Evidence: PMID 6461656

20. Glutathione Transferase, EC 2.3.1.65
   Reduced glutathione + L-dopaquinone <=> 5-S-glutathionyl-L-DOPA  (cytosol)
   Evidence: PMID 11980911
   Note: IT - removed 4 h[c] from compEHMN reaction as they were not necessary

21. Glutathione Transferase, EC 2.7.1.68
   Reduced glutathione + Dopamine o-quinone <=> 5-S-glutathionyl-dopamine  (cytosol)
   Evidence: PMID 8891913

22. 2, 3-Dihydro-1H-Indole-5, 6-Dione Glutathione Conjugation, EC 1.7.14.1
   Reduced glutathione + 2,3-Dihydro-1H-Indole-5,6-Dione <=> 4-S-Glutathionyl-5,6-Dihydroxyindoline  (cytosol)
   Genes: GSTM2
   Evidence: PMID 14729598

23. RE2130C
   Dopamine + Formaldehyde <=> H2O + 6,7-dihydroxy-1,2,3,4-tetrahydroisoquinoline  (cytosol)
   Evidence: PMID 11447235

24. S-Adenosyl-L-Methionine:Catechol O-Methyltransferase, EC 3.1.6.4
   S-Adenosyl-L-methionine + Adrenaline => H+ + S-Adenosyl-L-homocysteine + Metanephrine  (cytosol)
   Genes: COMTD1
   Evidence: PMID 11550799, 1755850, 1794986, 1953646, 2111707, 3143362, 39554, 7213753, 7575473, 8985184, 9020182, 9054950

25. Norepinephrine Sulfotransferase, EC 1.14.13.39
   3'-Phosphoadenylyl sulfate + Norepinephrine => H+ + Adenosine 3',5'-bisphosphate + Sulfate derivative of norepinephrine  (cytosol)
   Genes: SULT1A3 or SULT1A3 or SULT1A3
   Evidence: PMID 7545544, 7558036

26. S-Adenosyl-L-Methionine:Catechol O-Methyltransferase, EC 3.1.6.4
   S-Adenosyl-L-methionine + Norepinephrine => H+ + S-Adenosyl-L-homocysteine + L-Normetanephrine  (cytosol)
   Genes: COMT or COMTD1 or COMT
   Evidence: PMID 11550799, 1755850, 1794986, 1953646, 2111707, 3143362, 39554, 7213753, 7575473, 8985184, 9020182, 9054950

27. Monoamine Oxidase (L-Normetanephrine)
   H2O + O2 + L-Normetanephrine => Hydrogen peroxide + Ammonium + 3-Methoxy-4-hydroxyphenylglycolaldehyde  (cytosol)
   Genes: MAOA or MAOB
   Evidence: PMID 14598172, 4441366

28. 3-Methoxy-4-Hydroxyphenylglycolaldehyde:NAD+ Oxidoreductase, EC 1.2.1.5
   H2O + Nicotinamide adenine dinucleotide + 3-Methoxy-4-hydroxyphenylglycolaldehyde => 2 H+ + Nicotinamide adenine dinucleotide - reduced + 3-Methoxy-4-hydroxymandelate  (cytosol)
   Genes: ALDH3B2 or ALDH1A3 or ALDH3B1 or ALDH3A1
   Evidence: PMID 8428987

29. 3-Methoxy-4-Hydroxyphenylglycolaldehyde:NADP+ Oxidoreductase, EC 1.2.1.5
   H2O + Nicotinamide adenine dinucleotide phosphate + 3-Methoxy-4-hydroxyphenylglycolaldehyde <=> 2 H+ + Nicotinamide adenine dinucleotide phosphate - reduced + 3-Methoxy-4-hydroxymandelate  (cytosol)
   Genes: ALDH3B2 or ALDH1A3 or ALDH3B1 or ALDH3A1

30. Dopamine:Amet O-Methyltransferase, EC 2.1.1.6
   S-Adenosyl-L-methionine + Dopamine => H+ + S-Adenosyl-L-homocysteine + 3-Methoxytyramine  (cytosol)
   Genes: COMT or COMT
   Evidence: PMID 1847521

31. 3-Methoxytyramine:Oxygen Oxidoreductase (Deaminating), EC 1.4.3.4
   H2O + O2 + 3-Methoxytyramine => Hydrogen peroxide + Ammonium + 3-Methoxy-4-hydroxyphenylacetaldehyde  (cytosol)
   Genes: MAOA or MAOB
   Evidence: PMID 10867119

32. RE1925C, EC 2.5.1.46
   3-Methoxytyramine + Acetaldehyde <=> H2O + N-methylsalsolinol  (cytosol)
   Evidence: PMID 9188485

33. Dopamine Sulfotransferase, EC 2.8.2.1
   3'-Phosphoadenylyl sulfate + Dopamine => H+ + Adenosine 3',5'-bisphosphate + Dopamine 3-O-sulfate  (cytosol)
   Genes: SULT1A2 or SULT1A1 or SULT1A2 or SULT1A3 or SULT1A1 or SULT1A3 or SULT1A1 or SULT1A1 or SULT1A3 or SULT1A1
   Evidence: PMID 11535246, 15293241
   Note: RS/TV (6/14/2005)

34. RE1918C, EC 2.3.1.65
   Dopamine + Acetaldehyde <=> H2O + (-)-Salsolinol  (cytosol)
   Evidence: PMID 11980911
   Note: IT - removed 1 h[c] from compEHMN reaction as they were not necessary

35. Catechol O-Methyltransferase, EC 2.5.1.46
   S-Adenosyl-L-methionine + (-)-Salsolinol => H+ + S-Adenosyl-L-homocysteine + N-methylsalsolinol  (cytosol)
   Evidence: PMID 9188485

36. RE1919C, EC 2.3.1.65
   Pyruvate + Dopamine <=> H2O + Salsolinol 1-carboxylate  (cytosol)
   Evidence: PMID 10884298, 11980911

37. Aromatic-L-Amino-Acid Decarboxylase, EC 3.1.4.37
   Salsolinol 1-carboxylate <=> 2 H+ + CO2 + 1,2-dehydrosalsolinol  (cytosol)
   Evidence: PMID 12225906

38. Peroxidase, EC 1.13.11.34
   Hydrogen peroxide + Dopamine => 2 H2O + Dopamine o-quinone  (cytosol)
   Genes: TPO or PRDX6
   Evidence: PMID 11323741, 9870464

39. Dopamine-O-Quinone Oxidase, EC 3.4.2.1
   Hydrogen peroxide + Dopamine o-quinone => H2O + 6-Hydroxydopamine-Quinone  (cytosol)
   Evidence: PMID 14706628, 6087295, 9305963
   Note: Specificity not completely determined. Can also catalyse ribosyltransferase reactions of the type catalysed by EC 2.4.2.5, nucleoside ribosyltransferase

40. Dopamine O-Quinone Cyclization, EC 3.4.2.1
   Dopamine o-quinone => H+ + Leukoaminochrome  (cytosol)
   Evidence: PMID 14706628, 6087295, 9305963
   Note: Specificity not completely determined. Can also catalyse ribosyltransferase reactions of the type catalysed by EC 2.4.2.5, nucleoside ribosyltransferase

41. Leukoaminochrome Autoxidation
   O2 + Leukoaminochrome => Hydrogen peroxide + 2,3-Dihydro-1H-Indole-5,6-Dione  (cytosol)
   Evidence: PMID 14598172, 6987111
   Note: IF changed name from "tm" to "t2m" - NCD

42. Dt-Diaphorase: NADP Quinone Oxireductase, EC 1.7.14.1
   H+ + Nicotinamide adenine dinucleotide phosphate - reduced + 2,3-Dihydro-1H-Indole-5,6-Dione => Nicotinamide adenine dinucleotide phosphate + Leukoaminochrome  (cytosol)
   Genes: NQO1
   Evidence: PMID 14729598

43. Dt-Diaphorase: NAD Quinone Oxireductase, EC 1.7.14.1
   H+ + Nicotinamide adenine dinucleotide - reduced + 2,3-Dihydro-1H-Indole-5,6-Dione => Nicotinamide adenine dinucleotide + Leukoaminochrome  (cytosol)
   Genes: NQO1
   Evidence: PMID 14729598

44. 2, 3-Dihydro-1H-Indole-5, 6-Dione Tautomerization, EC 1.7.14.1
   2,3-Dihydro-1H-Indole-5,6-Dione <=> Dopaminochrome  (cytosol)
   Evidence: PMID 14729598

45. Tyrosinase: 5, 6-Dihydroxyindole Oxygen Oxidoreductase, EC 5.1.3.1
   O2 + 2 Dopaminochrome => 2 H2O + 2 Indole-5,6-Quinone  (cytosol)
   Genes: TYR
   Evidence: PMID 1503811

46. Dopamine-O-Quinone Cysteine Addition, EC 3.4.2.1
   L-Cysteine + Dopamine o-quinone => 5-S-Cysteinyldopamine  (cytosol)
   Evidence: PMID 6087295, 9305963
   Note: Specificity not completely determined. Can also catalyse ribosyltransferase reactions of the type catalysed by EC 2.4.2.5, nucleoside ribosyltransferasextsn

47. Dopamine 4-O-Sulfotransferase, EC 3.6.1.1
   3'-Phosphoadenylyl sulfate + Dopamine => H+ + Adenosine 3',5'-bisphosphate + Dopamine 4-O-Sulphate  (cytosol)
   Genes: SULT1A1 or SULT1A3 or SULT1A1 or SULT1A3 or SULT1A1 or SULT1A1 or SULT1A3 or SULT1A1
   Evidence: PMID 10542310, 15533045
   Note: phosphatidyl choline degradation NJ

48. Dopamine 4-O-Glucuronidation, EC 4.2.1.24
   Dopamine + UDP-D-glucuronate => H+ + UDP + Dopamine-4-O-Glucuronide  (cytosol)
   Genes: (CHPF and CHSY1) or CHSY3 or CSGALNACT2 or CSGALNACT1
   Note: interaction between peroxisomes and ER (some enzymes on the outer membrane) NJ

49. Dopamine 3-O-Glucuronidation, EC 4.1.1.36
   Dopamine + UDP-D-glucuronate => H+ + UDP + Dopamine-3-O-Glucuronide  (cytosol)
   Genes: (CHPF and CHSY1) or CHSY3 or CSGALNACT2 or CSGALNACT1
   Evidence: PMID 11923312

50. Tyrosinase: Dopamine Oxidation, EC 5.4.2.7
   O2 + 2 Dopamine => 2 H2O + 2 Dopamine o-quinone  (cytosol)
   Genes: TYR

51. Tyrosine:Dopa Oxidase (Dopaquinone Producing 2), EC 2.8.2.1
   O2 + 2 3,4-Dihydroxy-L-phenylalanine => 2 H2O + 2 L-dopaquinone  (cytosol)
   Genes: TYR
   Evidence: PMID 11535246, 15293241
   Note: TV/RS (6/14/05)

52. Dopaquinone Isomerase 1, EC 2.4.1.130
   L-dopaquinone <=> H+ + 2-Carboxy-2,3-dihydro-5,6-dihydroxyindole  (cytosol)
   Evidence: PMID 5294951

53. L-Dopachrome Isomerase 1, EC 1.14.18.1
   O2 + 2 2-Carboxy-2,3-dihydro-5,6-dihydroxyindole => 2 H2O + 2 L-Dopachrome  (cytosol)
   Genes: TYR
   Evidence: PMID 5294951

54. Dopachrome Tautomerase, EC 5.3.3.12
   L-Dopachrome <=> 5,6-Dihydroxyindole-2-carboxylate  (cytosol)
   Genes: DCT
   Evidence: PMID 8148378
   Note: ISOMERASE SAB added EC and adjusted compounds for balance

55. Tyrosinase, EC 1.13.11.11
   5,6-Dihydroxyindole-2-carboxylate => Melanin c  (cytosol)
   Genes: TYRP1
   Evidence: PMID 8666386
   Note: unknown mechanism for transport - known to be secreted from cells - unknown mechanism or pathway, TXA2tr -> TXA2te to get to EC space NJ

56. Tyrosinase, EC 1.1.1.35
   O2 + 5,6-Dihydroxyindole-2-carboxylate => Hydrogen peroxide + 5,6-indolequinone-2-carboxylate  (cytosol)
   Evidence: PMID 11734209

57. RE3198C
   H+ + Nicotinamide adenine dinucleotide - reduced + L-Dopachrome <=> Nicotinamide adenine dinucleotide + 2-Carboxy-2,3-dihydro-5,6-dihydroxyindole  (cytosol)
   Evidence: PMID 10970790

58. L-Dopachrome Decarboxylation
   H+ + L-Dopachrome => CO2 + Dopaminochrome  (cytosol)
   Evidence: PMID 10198212, 10856717, 11353404
   Note: See PMID: 10856717 - flippase activity no detailed data on which compartment ATP hydrolysis occurs, so for the time being assumed to be cytosolic NJ

59. RE1915C, EC 2.3.1.154
   L-Cysteine + L-dopaquinone <=> 5-S-Cysteinyldopa  (cytosol)
   Evidence: PMID 10706581

60. Catechol O-Methyltransferase, EC 2.3.1.1
   S-Adenosyl-L-methionine + 3,4-Dihydroxy-L-phenylalanine => H+ + S-Adenosyl-L-homocysteine + 3-O-methyldopa  (cytosol)
   Evidence: PMID 12459178, 12594532

61. Formation of Vanilpyruvic Acid from Vanilalanine
   2-Oxoglutarate + 3-O-methyldopa <=> L-Glutamate + Vanilpyruvic Acid  (cytosol)
   Genes: GPT or GPT2

62. Tyrosine Transaminase
   2-Oxoglutarate + L-Tyrosine <=> 3-(4-Hydroxyphenyl)pyruvate + L-Glutamate  (cytosol)
   Genes: GOT1 or TAT

63. 4-Hydroxyphenylpyruvate:Oxygen Oxidoreductase, EC 1.13.11.27
   O2 + 3-(4-Hydroxyphenyl)pyruvate => CO2 + Homogentisate  (cytosol)
   Genes: HPD

64. Homogentisate:Oxygen 1, 2-Oxidoreductase (Decyclizing), EC 2.7.1.1
   O2 + Homogentisate => H+ + 4 Maleylacetoacetate C8H6O6  (cytosol)
   Genes: HGD
   Evidence: PMID 12512858, 8651928, 8798477, 8798544, 9083017
   Note: D-Glucose, D-mannose, D-fructose, sorbitol and D-glucosamine can act as acceptors; ITP and dATP can act as donors. The liver isoenzyme has sometimes been called glucokinase.

65. Maleylacetoacetate Isomerase
   4 Maleylacetoacetate C8H6O6 => 4 Fumarylacetoacetate C8H6O6  (cytosol)
   Genes: GSTZ1 or GSTZ1 or GSTZ1
   Evidence: PMID 11342143, 11414754, 11591158, 11891586, 12049641, 1348489, 14770310, 7534987, 8954799

66. Fumarylacetoacetase
   H2O + 4 Fumarylacetoacetate C8H6O6 => H+ + Acetoacetate + Fumarate  (cytosol)
   Genes: FAH
   Note: unknown mechanism, however these blood groups need to make it to the extracellular surface of cells NJ

67. Alternative Route for Formation of Succinylacetone, from Fumarylacetoacetate
   H+ + Nicotinamide adenine dinucleotide - reduced + 4 Fumarylacetoacetate C8H6O6 => Nicotinamide adenine dinucleotide + Succinyl-Acetoacetate  (cytosol)

68. Alternative Route for Formation of Succinylacetone, from Succinyl-Acetoacetate
   H+ + Succinyl-Acetoacetate => CO2 + Succinylacetone  (cytosol)

69. Alternative Route for Formation of Succinylacetone, from Maleylacetoacetate
   H+ + Nicotinamide adenine dinucleotide - reduced + 4 Maleylacetoacetate C8H6O6 => Nicotinamide adenine dinucleotide + Succinyl-Acetoacetate  (cytosol)

70. Formation of Vanil-Lactate
   H+ + Nicotinamide adenine dinucleotide - reduced + Vanilpyruvic Acid <=> Nicotinamide adenine dinucleotide + Vanil-Lactate  (cytosol)

71. L-Tyrosine Carboxy-Lyase, EC 5.3.99.5
   H+ + L-Tyrosine => CO2 + Tyramine  (cytosol)
   Genes: DDC
   Evidence: PMID 10903770, 2491846, 7811713

72. Tyramine Sulfotransferase, EC 2.7.1.28
   3'-Phosphoadenylyl sulfate + Tyramine => H+ + Adenosine 3',5'-bisphosphate + Tyramine O-sulfate  (cytosol)
   Genes: SULT1A3 or SULT1A3 or SULT1A1 or SULT1A1 or SULT1A1 or SULT1A3 or SULT1A1 or SULT1A1

73. Tyramine:Oxygen Oxidoreductase (Deaminating) (Flavin-Containing) (Cytosol), EC 1.14.16.2
   H2O + O2 + Tyramine => Hydrogen peroxide + Ammonium + 4-Hydroxyphenylacetaldehyde  (cytosol)
   Genes: MAOA or MAOB
   Evidence: PMID 10727395, 9920892
   Note: SAB  unlumped form based on PMID 10727395

74. 4-Hydroxyphenylacetaldehyde:NADP+ Oxidoreductase, EC 1.2.1.5
   H2O + Nicotinamide adenine dinucleotide phosphate + 4-Hydroxyphenylacetaldehyde <=> 2 H+ + Nicotinamide adenine dinucleotide phosphate - reduced + 4-Hydroxyphenylacetate  (cytosol)
   Genes: ALDH3B2 or ALDH1A3 or ALDH3B1 or ALDH3A1
   Evidence: PMID 3753983

75. Formation of Dopamine
   O2 + H+ + Nicotinamide adenine dinucleotide phosphate - reduced + Tyramine => H2O + Nicotinamide adenine dinucleotide phosphate + Dopamine  (cytosol)

76. Tyrosine:Dopa Oxidase, EC 1.4.3.4
   O2 + 2 L-Tyrosine => 2 3,4-Dihydroxy-L-phenylalanine  (cytosol)
   Genes: TYR
   Evidence: PMID 15035803, 8920635, 9653080, 9924972
   Note: SAB excretion of tyramine sulfate

77. Tyrosine Transaminase, Mitochondrial, EC 1.14.18.1
   2-Oxoglutarate + L-Tyrosine <=> 3-(4-Hydroxyphenyl)pyruvate + L-Glutamate  (mitochondrion)
   Genes: TAT or GOT2
   Evidence: PMID 5294951

78. Formation of Tyraminium
   O2 + H+ + Nicotinamide adenine dinucleotide phosphate - reduced + Phenethylamine => H2O + Nicotinamide adenine dinucleotide phosphate + Tyramine  (cytosol)

79. Acetylation of Tyrosine
   Acetyl-CoA + L-Tyrosine => H+ + Coenzyme A + N-Acetyl-Tyrosine  (mitochondrion)

80. Acetylation of 3-Methoxy-Tyrosine
   Acetyl-CoA + 3-O-methyldopa => H+ + Coenzyme A + N-Acetylvanilalanine  (mitochondrion)

81. Gamma-Glutamyltransferase, EC 3.4.2.1
   H2O + 5-S-glutathionyl-L-DOPA <=> L-Glutamate + 5-S-Cysteinylglycine Dopa  (d)
   Genes: GGT5
   Evidence: PMID 6087295, 9305963
   Note: Specificity not completely determined. Can also catalyse ribosyltransferase reactions of the type catalysed by EC 2.4.2.5, nucleoside ribosyltransferase

82. Cysteinylglycine Dipeptidase, EC 3.4.2.1
   H2O + 5-S-Cysteinylglycine Dopa => Glycine + 5-S-Cysteinyldopa  (d)
   Evidence: PMID 6087295, 9305963
   Note: Specificity not completely determined. Can also catalyse ribosyltransferase reactions of the type catalysed by EC 2.4.2.5, nucleoside ribosyltransferase

83. Iodide:Hydrogen-Peroxide Oxidoreductase 2, EC 1.1.1.41
   3-Iodo-L-tyrosine + Iodine c => H+ + I c + 3,5-Diiodo-L-tyrosine  (cytosol)
   Genes: TPO or TPO or TPO or TPO or TPO
   Evidence: PMID 10601238, 14555658
   Note: The reaction may be reversible. Strathern shows the reactions as irreversible. IF. Biochemical, Genetic

84. Iodide:Hydrogen-Peroxide Oxidoreductase 3, EC 1.1.1.42
   Hydrogen peroxide + 3-Iodo-L-tyrosine + 3,5-Diiodo-L-tyrosine => 2 H2O + 2-Aminoacrylate + Triiodothyronine  (cytosol)
   Genes: TPO or TPO or TPO or TPO or TPO
   Evidence: PMID 10521434
   Note: Two reactions (ICDH1 and ICDH2) for isocitrate dehydrogenase

85. Triiodothyronine Sulfotransferase, EC 1.8.1.9
   3'-Phosphoadenylyl sulfate + Triiodothyronine => H+ + Adenosine 3',5'-bisphosphate + Triiodothyronine sulfate  (cytosol)
   Genes: SULT1A1 or SULT1A1 or SULT1A1 or SULT1A1 or SULT1A1 or SULT1A3
   Evidence: PMID 12435734, 8577704, 8999974
   Note: Xia et al, 2003, JBC, 2141-2146

86. Iodide:Hydrogen-Peroxide Oxidoreductase 4, EC 1.1.1.42
   Hydrogen peroxide + 2 3,5-Diiodo-L-tyrosine => 2 H2O + 2-Aminoacrylate + L-Thyroxine  (cytosol)
   Genes: TPO or TPO or TPO or TPO or TPO
   Evidence: PMID 10521434
   Note: Strathern indicates this reaction as irreversible. It may be reversible. Location is the peroxisomal matrix (MIPS). IF

87. Thyroid Peroxidase
   Hydrogen peroxide + 2 H+ + 2 I c => 2 H2O + Iodine c  (cytosol)
   Genes: TPO or TPO or TPO or TPO or TPO
   Evidence: PMID 10722669, 12838422, 9693094

88. Iodide:Hydrogen-Peroxide Oxidoreductase, EC 1.1.1.42
   Iodine c + L-Tyrosine => H+ + I c + 3-Iodo-L-tyrosine  (cytosol)
   Genes: TPO or TPO or TPO or TPO or TPO
   Evidence: PMID 12234803, 8187868
   Note: The reaction may be reversible. Strathern shows the reaction as irreversible. IF

89. Steryl-Sulfatase, EC 2.7.4.6
   H2O + 3,3'-diiodo-L-thyronine 4'-O-sulfate <=> H+ + Sulfate + 3,3'-diiodo-L-thyronine  (cytosol)
   Evidence: PMID 10479480

90. RE0912C, EC 1.4.3.6
   3'-Phosphoadenylyl sulfate + 3,3'-diiodo-L-thyronine => H+ + Adenosine 3',5'-bisphosphate + 3,3'-diiodo-L-thyronine 4'-O-sulfate  (cytosol)
   Genes: SULT4A1 or SULT1A3
   Evidence: PMID 10047787, 7040832

Genes: ADH6, ADH4, ADH1B, ADH1A, ADH7, ADH1C, ADH5, ADHFE1, COMT, ALDH3A1, ALDH3B2, ALDH1A3, ALDH3B1, HPD, DDC, MAOA, MAOB, AOC3, AOC1, AOC2, DCT, MOXD1, DBH, TYR, SULT1A2, SULT1A1, SULT1A3, FAH, DUOX1, DUOX2, HGD, TPO, GSTZ1, PNMT, COMTD1, ESD, TH, TYRP1, TAT, GOT2, SULT4A1, PRDX6, GOT1, GPT, GPT2, CHPF, CHSY1, CHSY3, CSGALNACT2, CSGALNACT1, AKR1A1, GGT5, NQO1, GSTM2

Subsystem: Tyrosine metabolism